bin_101 (msysbio/microbetag): Exchange and demand reactions
Organism: an organism or community that the file does not name
14 reactions.

Boundary reactions, extracellular space, both ways: Trans 4 Hydroxy L proline; Acetoacetate; Cellobiose; D-Galacturonate; Myo-Inositol; Melibiose; Quinate; L-Rhamnose.

Boundary reactions, cytosol, leaves the system: 5'-deoxyribose; 5-Methylthio-5-deoxy-D-ribulose 1-phosphate; 2-Octaprenyl-6-hydroxyphenol; Aminoacetaldehyde; Lipoate (protein bound); Molybdate.